GCA_013393365.1 (dienerlab/2026_strain_course): indole-3-acetate biosynthesis III (bacteria)
Organism: an organism or community that the file does not name
8 reactions and 1 gene.

1. Acetamide amidohydrolase, EC 3.5.1.4
   H2O + Acetamide -> NH3 + Acetate  (cytosol)
   Genes: AP022321_1_829

2. 2-phenylacetamide amidohydrolase, EC 3.5.1.4
   H2O + H+ + 2-Phenylacetamide -> NH3 + PACT  (cytosol)
   Genes: AP022321_1_829

3. Indole-3-acetamide amidohydrolase, EC 3.5.1.4
   H2O + Indole-3-acetamide -> NH3 + Indoleacetate  (cytosol)
   Genes: AP022321_1_829

4. 4-Guanidinobutanamide amidohydrolase, EC 3.5.1.4
   H2O + 4-Guanidinobutanamide -> NH3 + 4-Guanidinobutanoate  (cytosol)
   Genes: AP022321_1_829

5. AMID5, EC 3.5.1.4
   H2O + Acrylamide -> NH3 + Acrylate  (cytosol)
   Genes: AP022321_1_829

6. Acylamide aminohydrolase, EC 3.5.1.4
   H2O + Benzamide -> NH3 + Benzoate  (cytosol)
   Genes: AP022321_1_829

7. Monocarboxylic acid amide amidohydrolase, EC 3.5.1.4
   H2O + Monocarboxylic acid amide -> NH3 + Carboxylic acid  (cytosol)
   Genes: AP022321_1_829

8. Nicotinamidase, EC 3.5.1.4
   H2O + Nicotinamide -> NH3 + Niacin  (cytosol)
   Genes: AP022321_1_829